Glycerolipid metabolism in Corynebacterium diphtheriae (strain PW8)
Subsystem of Path2Models BMID000000141292, a genome-scale metabolic model of Corynebacterium diphtheriae (strain PW8). It holds 8 reactions and 9 genes.
The model assigns no subsystems; reactions are grouped by the KEGG pathway of their KEGG reaction, so a group may be only a fragment of its pathway. Arrows are two-way because the pipeline did not curate directions.

1. ATP:(R)-glycerate 3-phosphotransferase, EC 2.7.1.31
   H(+) + 3-phospho-D-glycerate + ADP <=> D-glycerate + ATP  (intracellular)
   Genes: CDPW8_1537 or MetaCyc_GHZP_1566_MONOMER
   KEGG R01514

2. acyl-CoA:1-acyl-sn-glycerol-3-phosphate 2-O-acyltransferase, EC 2.3.1.51
   a 1,2-diacylglycerol-3-phosphate + CoA <=> 1-acyl-sn-glycerol 3-phosphate + acyl-CoA  (intracellular)
   Genes: CDPW8_1608 or MetaCyc_GHZP_1637_MONOMER
   KEGG R02241

3. acyl-CoA:sn-glycerol-3-phosphate 1-O-acyltransferase, EC 2.3.1.15
   CoA + 1-acyl-sn-glycerol 3-phosphate <=> acyl-CoA + sn-glycerol 3-phosphate(2-)  (intracellular)
   KEGG R00851

4. ATP:glycerol 3-phosphotransferase, EC 2.7.1.30
   H(+) + sn-glycerol 3-phosphate(2-) + ADP <=> ATP + alditol  (intracellular)
   Genes: CDPW8_2200 or MetaCyc_GHZP_2250_MONOMER
   KEGG R00847

5. glycerol:NAD+ 2-oxidoreductase, EC 1.1.1.1, 1.1.1.14, 1.1.1.287, 1.1.1.6, 1.1.99.22
   H(+) + NADH(2-) + glycerone <=> NAD(+) + alditol  (intracellular)
   Genes: CDPW8_1865
   KEGG R01034

6. glycerol:NADP+ 2-oxidoreductase (glycerone-forming), EC 1.1.1.-, 1.1.1.156
   H(+) + glycerone + NADPH <=> NADP(+) + alditol  (intracellular)
   Genes: CDPW8_1865
   KEGG R01039

7. sn-glycerol-3-phosphate phosphohydrolase, EC 3.1.3.21
   H2O + sn-glycerol 3-phosphate(2-) <=> alditol + phosphate  (intracellular)
   Genes: CDPW8_2200
   KEGG R00841

8. ATP:glycerone phosphotransferase, EC 2.7.1.29
   H(+) + ADP + glycerone phosphate <=> ATP + glycerone  (intracellular)
   Genes: CDPW8_2314 or CDPW8_2315
   KEGG R01011

Genes: CDPW8_1537, MetaCyc_GHZP_1566_MONOMER, CDPW8_1608, MetaCyc_GHZP_1637_MONOMER, CDPW8_2314, CDPW8_2315, CDPW8_2200, MetaCyc_GHZP_2250_MONOMER, CDPW8_1865